Transport in Staphylococcus aureus subsp. aureus 6850
Subsystem of 1392476.3 (emmamglass/PATHGENN), a genome-scale metabolic model of Staphylococcus aureus subsp. aureus 6850. It holds 34 reactions.
The model file names no subsystems; reactions are grouped by the subsystem or pathway that their identifiers have in BiGG, VMH, KEGG or MetaCyc, so a group may be only a fragment of its pathway.

1. Trans-Rxnavi-26433.Ce.Brachyexp.2-Deoxyribose_2-Deoxyribose
   Thyminose [extracellular] → Thyminose [cytosol]

2. L-cysteine transport via diffusion (extracellular to periplasm)
   L-Cysteine [extracellular] → L-Cysteine [cytosol]

3. Nicotinamide Transport
   Nicotinamide [extracellular] → Nicotinamide [cytosol]

4. Trans-Rxnbwi-115362.Ce.Maizeexp.Val_Val
   L-Valine [extracellular] → L-Valine [cytosol]

5. Riboflavin permease
   Riboflavin [extracellular] → Riboflavin [cytosol]

6. Hypoxanthine transport via diffusion (extracellular to periplasm)
   HYXN [extracellular] → HYXN [cytosol]

7. chloride (Cl-1) transport via diffusion (extracellular to periplasm)
   Cl- [extracellular] → Cl- [cytosol]

8. magnesium transport in/out via permease (no H+), EC 1.A.35.-.-
   Mg [extracellular] → Mg [cytosol]

9. L-lysine transport via diffusion (extracellular to periplasm)
   L-Lysine [extracellular] → L-Lysine [cytosol]

10. cytosine transport via diffusion (extracellular to periplasm)
   Cytosine [extracellular] → Cytosine [cytosol]

11. -
   L-Glutamate [extracellular] + L-Proline [extracellular] → L-Glutamate [cytosol] + L-Proline [cytosol]

12. manganese transport in via permease (no H+)
   Mn2+ [extracellular] → Mn2+ [cytosol]

13. phosphate transport via diffusion (extracellular to periplasm)
   Phosphate [extracellular] → Phosphate [cytosol]

14. calcium (Ca+2) transport via diffusion (extracellular to periplasm)
   Ca2+ [extracellular] → Ca2+ [cytosol]

15. TRANS-RXN0-240.cp
   BIOT [extracellular] → BIOT [cytosol]

16. tryptophan uptake
   L-Tryptophan [extracellular] → L-Tryptophan [cytosol]

17. Folate Transport (Plasma Membrane)
   Folate [extracellular] → Folate [cytosol]

18. L-methionine transport via diffusion (extracellular to periplasm)
   L-Methionine [extracellular] → L-Methionine [cytosol]

19. Pyridoxine active transporter
   H2O [cytosol] + ATP [cytosol] + Pyridoxol [extracellular] → ADP [cytosol] + Phosphate [cytosol] + H+ [cytosol] + Pyridoxol [cytosol]

20. L-histidine transport via diffusion (extracellular to periplasm)
   L-Histidine [extracellular] → L-Histidine [cytosol]

21. L-Isoleucine Transport In Via Sodium Symport
   L-Isoleucine [extracellular] + Na+ [extracellular] → Na+ [cytosol] + L-Isoleucine [cytosol]

22. cobalt (Co+2) transport via diffusion (extracellular to periplasm)
   Co2+ [extracellular] → Co2+ [cytosol]

23. L-leucine transport via diffusion (extracellular to periplasm)
   L-Leucine [extracellular] → L-Leucine [cytosol]

24. L-arginine transport via diffusion (extracellular to periplasm)
   L-Arginine [extracellular] → L-Arginine [cytosol]

25. L-tyrosine transport via diffusion (extracellular to periplasm)
   L-Tyrosine [extracellular] → L-Tyrosine [cytosol]

26. L-isoleucine transport via diffusion (extracellular to periplasm)
   L-Isoleucine [extracellular] → L-Isoleucine [cytosol]

27. Potassium uptake, EC 1.A.1.-.-
   K+ [extracellular] → K+ [cytosol]

28. Trans-Rxnbwi-115362.Ce.Maizeexp.Gly_Gly
   Glycine [extracellular] → Glycine [cytosol]

29. glucose transport via diffusion (extracellular to periplasm)
   D-Glucose [extracellular] → D-Glucose [cytosol]

30. L-glutamine transport via diffusion (extracellular to periplasm)
   L-Glutamine [extracellular] → L-Glutamine [cytosol]

31. L-serine transport via diffusion (extracellular to periplasm)
   L-Serine [extracellular] → L-Serine [cytosol]

32. L-threonine transport via diffusion (extracellular to periplasm)
   L-Threonine [extracellular] → L-Threonine [cytosol]

33. Trans-Rxnbwi-115362.Ce.Maizeexp.Asn_Asn
   L-Asparagine [extracellular] → L-Asparagine [cytosol]

34. L-phenylalanine transport via diffusion (extracellular to periplasm)
   L-Phenylalanine [extracellular] → L-Phenylalanine [cytosol]